Pathway: Metabolic pathways - Scleropages formosus (Asian bonytongue) (part 13 of 13)
KEGG pathway sfm01100
Organism: Scleropages formosus (Asian bonytongue) (Eukaryotes > Animals > Fishes > other Teleostei)
Genes are placed on KEGG's reference pathway by orthology. The organism may not use every step.

Further reactions:
Forssman antigen <=> Globoside. UDP-N-acetyl-D-galactosamine + Globoside <=> UDP + Forssman antigen (R05965, EC 2.4.1.88). Catalysed by globoside alpha-N-acetylgalactosaminyltransferase: 108927512.
Forssman antigen <=> Globoside. H2O + Forssman antigen <=> N-Acetyl-D-galactosamine + Globoside (R05966, EC 3.2.1.49). Catalysed by alpha-N-acetylgalactosaminidase: naga (108929235).
Sialyl-3-paragloboside <=> IV3NeuAc,III3Fuc-nLc4Cer. GDP-L-fucose + Sialyl-3-paragloboside <=> GDP + IV3NeuAc,III3Fuc-nLc4Cer (R06075, EC 2.4.1.-). Catalysed by galactoside alpha-1,3-fucosyltransferase 4: fut4; galactoside alpha-1,3-fucosyltransferase 7: fut7 (108922641), fut7 (108938039).
L-Allothreonine <=> Glycine. L-Allothreonine <=> Glycine + Acetaldehyde (R06171, EC 4.1.2.48). Catalysed by threonine aldolase: 108922504, 108922565.
20-HETE <=> Arachidonate. Arachidonate + [Reduced NADPH---hemoprotein reductase] + Oxygen <=> 20-HETE + [Oxidized NADPH---hemoprotein reductase] + H2O (R07041, EC 1.14.14.80). Catalysed by long-chain fatty acid omega-monooxygenase: cyp2u1 (108936644).
11H-14,15-EETA <=> 15(S)-HPETE. 15(S)-HPETE <=> 11H-14,15-EETA (R07043, EC 1.14.14.1). Catalysed by cytochrome P450 family 2 subfamily J: 108923503, 108935367, 108935464.
15(S)-HPETE <=> (15S)-15-Hydroxy-5,8,11-cis-13-trans-eicosatetraenoate. 2 Glutathione + 15(S)-HPETE <=> Glutathione disulfide + (15S)-15-Hydroxy-5,8,11-cis-13-trans-eicosatetraenoate + H2O (R07035, EC 1.11.1.12). Catalysed by phospholipid-hydroperoxide glutathione peroxidase: gpx4a, 108921631.
15(S)-HPETE <=> 15H-11,12-EETA (R07042, EC 1.14.14.1). Catalysed by cytochrome P450 family 2 subfamily J: 108923503, 108935367, 108935464.
15H-11,12-EETA <=> 11,12,15-THETA. 15H-11,12-EETA + H2O <=> 11,12,15-THETA (R07044, EC 1.14.14.1). Catalysed by cytochrome P450 family 2 subfamily J: 108923503, 108935367, 108935464.
11H-14,15-EETA <=> 11,14,15-THETA. 11H-14,15-EETA + H2O <=> 11,14,15-THETA (R07045, EC 1.14.14.1). Catalysed by cytochrome P450 family 2 subfamily J: 108923503, 108935367, 108935464.
19(S)-HETE <=> Arachidonate. Arachidonate + [Reduced NADPH---hemoprotein reductase] + Oxygen <=> 19(S)-HETE + [Oxidized NADPH---hemoprotein reductase] + H2O (R07046, EC 1.14.14.1, 1.14.14.80). Catalysed by cytochrome P450 family 2 subfamily J: 108923503, 108935367, 108935464; long-chain fatty acid omega-monooxygenase: cyp2u1.
9(10)-EpOME <=> Linoleate. Linoleate + Oxygen + NADPH + H+ <=> 9(10)-EpOME + NADP+ + H2O (R07055, EC 1.14.14.1). Catalysed by cytochrome P450 family 2 subfamily J: 108923503, 108935367, 108935464.
12(13)-EpOME <=> Linoleate. Linoleate + Oxygen + NADPH + H+ <=> 12(13)-EpOME + NADP+ + H2O (R07056, EC 1.14.14.1). Catalysed by cytochrome P450 family 2 subfamily J: 108923503, 108935367, 108935464.
1-(1-Alkenyl)-sn-glycero-3-phosphoethanolamine <=> O-1-Alk-1-enyl-2-acyl-sn-glycero-3-phosphoethanolamine. O-1-Alk-1-enyl-2-acyl-sn-glycero-3-phosphoethanolamine + H2O <=> 1-(1-Alkenyl)-sn-glycero-3-phosphoethanolamine + Carboxylate (R07379, EC 3.1.1.4). Catalysed by secretory phospholipase A2: pla2g1b, proca1, pla2g12a, pla2g12b, 108926741, pla2g10, 108932832, pla2g3, 108940438, 114910260; phospholipase B1, membrane-associated: 108929197, plb1; cytosolic phospholipase A2: 108927995, 108927996, pla2g4aa, 108937528, pla2g4f.1, 114909784, 114909785, 114909787, 114910935, 114910936, 114910937; calcium-independent phospholipase A2: pla2g6; HRAS-like suppressor 3: plaat1l.
1-(1-Alkenyl)-sn-glycero-3-phosphoethanolamine <=> 1-(1-Alkenyl)-sn-glycerol. 1-(1-Alkenyl)-sn-glycero-3-phosphoethanolamine + H2O <=> 1-(1-Alkenyl)-sn-glycerol + Ethanolamine phosphate (R07380, EC 3.1.4.-). Catalysed by ectonucleotide pyrophosphatase/phosphodiesterase family member 6: enpp6 (108926008).
1-(1-Alkenyl)-sn-glycero-3-phosphoethanolamine <=> 1-(1-Alkenyl)-sn-glycero-3-phosphate. 1-(1-Alkenyl)-sn-glycero-3-phosphoethanolamine + H2O <=> 1-(1-Alkenyl)-sn-glycero-3-phosphate + Ethanolamine (R07388, EC 3.1.4.39). Catalysed by ectonucleotide pyrophosphatase/phosphodiesterase family member 2: enpp2l (108919310), enpp2 (108940492); lysophospholipase D: gdpd1 (108922467), gdpd3b (108933029), gdpd3 (108941665).
4-Fluoromuconolactone <=> 2-Maleylacetate. 4-Fluoromuconolactone + H2O <=> 2-Maleylacetate + Hydrofluoric acid (R08121, EC 3.1.1.45). Catalysed by carboxymethylenebutenolidase: cmbl.
9-cis-Retinal <=> 9-cis-Retinoic acid. 9-cis-Retinal + Oxygen + H2O <=> 9-cis-Retinoic acid + Hydrogen peroxide (R08384, EC 1.2.3.1). Catalysed by aldehyde oxidase: aox5, aox6.
9-cis-Retinol <=> 9-cis-Retinal. 9-cis-Retinol + NADP+ <=> 9-cis-Retinal + NADPH + H+ (R08383, EC 1.1.1.-). Catalysed by dehydrogenase/reductase SDR family member 4: dhrs4.
N-Acetyl-D-galactosamine <=> N-Acetyl-alpha-D-galactosamine 1-phosphate. N-Acetyl-D-galactosamine + ATP <=> N-Acetyl-alpha-D-galactosamine 1-phosphate + ADP (R08967, EC 2.7.1.157). Catalysed by N-acetylgalactosamine kinase: galk2 (108942064).
Links Long-chain acyl-CoA and CoA. Long-chain acyl-CoA + H2O <=> Long-chain fatty acid + CoA (R09450, EC 3.1.2.2). Catalysed by acyl-coenzyme A thioesterase 1/2/4: 108920762, 108922483, 108934943, 108940491; acyl-coenzyme A thioesterase THEM4: them4 (108924938); acyl-coenzyme A thioesterase 7: acot7; acyl-coenzyme A thioesterase MBLAC2: mblac2 (114912475).
Prostaglandin F2alpha <=> Prostaglandin H2. Thioredoxin + Prostaglandin H2 <=> Thioredoxin disulfide + Prostaglandin F2alpha (R09506, EC 1.11.1.20). Catalysed by prostamide/prostaglandin F2alpha synthase: prxl2b (108918216).
FADH2 <=> FAD. FAD + NADPH + H+ <=> FADH2 + NADP+ (R09520, EC 1.5.1.30). Catalysed by biliverdin reductase / flavin reductase: blvrb.
Phosphatidylinositol-3,4,5-trisphosphate <=> 1-Phosphatidyl-1D-myo-inositol 3,4-bisphosphate. Phosphatidylinositol-3,4,5-trisphosphate + H2O <=> 1-Phosphatidyl-1D-myo-inositol 3,4-bisphosphate + Orthophosphate (R09827, EC 3.1.3.36, 3.1.3.86). Catalysed by inositol polyphosphate 5-phosphatase INPP5B/F: ocrl, inpp5b, 108931048; phosphatidylinositol-3,4,5-trisphosphate 5-phosphatase 1: inpp5d (108937425); phosphatidylinositol-3,4,5-trisphosphate 5-phosphatase 2: inppl1b (108923188), inppl1a (108932224); inositol polyphosphate 5-phosphatase INPP5E: inpp5e; synaptojanin: synj1.
Leukotriene C4 <=> Leukotriene D4. Leukotriene C4 + H2O <=> Leukotriene D4 + L-Glutamate (R09875, EC 3.4.19.14). Catalysed by gamma-glutamyltranspeptidase / glutathione hydrolase / leukotriene-C4 hydrolase: ggt1a, ggt5a, ggt5b, 108933611, 108935722.
2,3-Epoxymenaquinone <=> Menaquinol. 2,3-Epoxymenaquinone + Gla protein + H2O <=> Menaquinol + Gla protein precursor + CO2 + Oxygen (R09991, EC 4.1.1.90). Catalysed by vitamin K-dependent gamma-carboxylase: ggcx.
2,3-Epoxymenaquinone <=> Menaquinone. 2,3-Epoxymenaquinone + Dithiothreitol <=> Menaquinone + Oxidized dithiothreitol + H2O (R09992, EC 1.17.4.4). Catalysed by vitamin-K-epoxide reductase (warfarin-sensitive): vkorc1l1, 108938295, vkorc1.
Linamarin <=> Acetone cyanohydrin. Linamarin + H2O <=> Acetone cyanohydrin + beta-D-Glucose (R10040, EC 3.2.1.21). Catalysed by beta-glucosidase: gba3.
N-Acetylaspartylglutamate <=> N-Acetyl-L-aspartate. ATP + N-Acetyl-L-aspartate + L-Glutamate <=> ADP + Orthophosphate + N-Acetylaspartylglutamate (R10678, EC 6.3.2.41). Catalysed by beta-citrylglutamate/N-acetylaspartylglutamate synthase: 108918203, rimkla.
Very-long-chain (3R)-3-hydroxyacyl-CoA <=> Very-long-chain 3-oxoacyl-CoA. Very-long-chain (3R)-3-hydroxyacyl-CoA + NADP+ <=> Very-long-chain 3-oxoacyl-CoA + NADPH + H+ (R10826, EC 1.1.1.330). Catalysed by 17beta-estradiol 17-dehydrogenase / very-long-chain 3-oxoacyl-CoA reductase: hsd20b2, 108934676, hsd17b12a.
Very-long-chain (3R)-3-hydroxyacyl-CoA <=> Very-long-chain trans-2,3-dehydroacyl-CoA. Very-long-chain (3R)-3-hydroxyacyl-CoA <=> Very-long-chain trans-2,3-dehydroacyl-CoA + H2O (R10827, EC 4.2.1.134). Catalysed by very-long-chain (3R)-3-hydroxyacyl-CoA dehydratase: 108928894, 108936301, hacd1 (108937043), hacd4 (108938766), hacd3 (108941236).
1-Phosphatidyl-1D-myo-inositol 3,5-bisphosphate <=> 1-Phosphatidyl-1D-myo-inositol 5-phosphate. 1-Phosphatidyl-1D-myo-inositol 3,5-bisphosphate + H2O <=> 1-Phosphatidyl-1D-myo-inositol 5-phosphate + Orthophosphate (R10928, EC 3.1.3.95). Catalysed by myotubularin: 108922995, 108934420; myotubularin-related protein 1/2: mtmr2 (108932391), mtmr1b (108934369); myotubularin-related protein 3/4: mtmr4 (108921496), mtmr3 (108921909), 108932977; myotubularin-related protein 6/7/8: mtmr8 (108919961), mtmr7b (108924598), mtmr6 (108939546); myotubularin-related protein 14: mtmr14 (108918301).
1-Phosphatidyl-1D-myo-inositol 5-phosphate <=> 1-Phosphatidyl-D-myo-inositol 4,5-bisphosphate. ATP + 1-Phosphatidyl-1D-myo-inositol 5-phosphate <=> ADP + 1-Phosphatidyl-D-myo-inositol 4,5-bisphosphate (R05803, EC 2.7.1.149). Catalysed by 1-phosphatidylinositol-5-phosphate 4-kinase: 108927992, pip4k2ca (108939393), 108940432.
(S)-2-Aminobutanoate <=> 2-Oxobutanoate. (S)-2-Aminobutanoate + 2-Oxoglutarate <=> 2-Oxobutanoate + L-Glutamate (R10991, EC 2.6.1.42). Catalysed by branched-chain amino acid aminotransferase: bcat1, 108941656.
(S)-2-Aminobutanoate <=> 2-Oxobutanoate. L-Alanine + 2-Oxobutanoate <=> Pyruvate + (S)-2-Aminobutanoate (R10992, EC 2.6.1.44). Catalysed by alanine-glyoxylate transaminase / (R)-3-amino-2-methylpropionate-pyruvate transaminase: agxt2.
(S)-2-Aminobutanoate <=> gamma-L-Glutamyl-L-2-aminobutyrate. ATP + L-Glutamate + (S)-2-Aminobutanoate <=> ADP + Orthophosphate + gamma-L-Glutamyl-L-2-aminobutyrate (R10993, EC 6.3.2.2). Catalysed by glutamate---cysteine ligase catalytic subunit: gclc; glutamate---cysteine ligase regulatory subunit: gclm.
gamma-L-Glutamyl-L-2-aminobutyrate <=> Ophthalmate. ATP + gamma-L-Glutamyl-L-2-aminobutyrate + Glycine <=> ADP + Orthophosphate + Ophthalmate (R10994, EC 6.3.2.3). Catalysed by glutathione synthase: gss.
1-Phosphatidyl-1D-myo-inositol 3,5-bisphosphate <=> 1-Phosphatidyl-1D-myo-inositol 3-phosphate. 1-Phosphatidyl-1D-myo-inositol 3,5-bisphosphate + H2O <=> 1-Phosphatidyl-1D-myo-inositol 3-phosphate + Orthophosphate (R12124, EC 3.1.3.-). Catalysed by phosphatidylinositol 3,5-bisphosphate 5-phosphatase: fig4a (108921074).
Dolichol <=> Dolichyl phosphate. CTP + Dolichol <=> CDP + Dolichyl phosphate (R01018, EC 2.7.1.108). Catalysed by dolichol kinase: dolk (108934365).
Dolichol <=> Dolichal. Dolichol + NADP+ <=> Dolichal + NADPH + H+ (R13403, EC 1.1.1.441). Catalysed by polyprenol dehydrogenase [NAD(P)H]: dhrsx (108920426).
C22972 <=> C22966 + Hexadecanoic acid. C22972 + H2O <=> C22966 + Hexadecanoic acid (R12687, EC 3.-.-.-). Catalysed by GPI inositol-deacylase: pgap1.
C22966 <=> C22967. C22966 + H2O <=> C22967 + Unsaturated fatty acid (R13395, EC 3.1.1.-). Catalysed by post-GPI attachment to proteins factor 3: pgap3.
Daidzin <=> Daidzein. Daidzin + H2O <=> Daidzein + beta-D-Glucose (R13051, EC 3.2.1.21). Catalysed by beta-glucosidase: gba3.
(GlcN)1 (Man)3 (EtN)2 (P)2 (protein)1 (Ino-P)1 <=> (GalNAc)1 (GlcN)1 (Man)3 (EtN)2 (P)2 (protein)1 (Ino-P)1. UDP-N-acetyl-D-galactosamine + G13046 <=> UDP + G13350 (R13390). Catalysed by post-GPI attachment to proteins factor 4: pgap4 (108933743).
(GalNAc)1 (GlcN)1 (Man)3 (EtN)2 (P)2 (protein)1 (Ino-P)1 <=> (Gal)1 (GalNAc)1 (GlcN)1 (Man)3 (EtN)2 (P)2 (protein)1 (Ino-P)1. UDP-D-galactose + G13350 <=> UDP + G13351 (R13391, EC 2.4.1.62). Catalysed by ganglioside galactosyltransferase: b3galt4.
Polyprenol <=> ditrans,polycis-Polyprenal. Polyprenol + NAD+ <=> ditrans,polycis-Polyprenal + NADH + H+ (R13402, EC 1.1.1.441). Catalysed by polyprenol dehydrogenase [NAD(P)H]: dhrsx.
Acyl-[acyl-carrier protein] + Malonyl-[acyl-carrier protein] <=> 3-Oxoacyl-[acyl-carrier protein] + CO2 + Acyl-carrier protein (R02768, EC 2.3.1.179). Catalysed by 3-oxoacyl-[acyl-carrier-protein] synthase II: oxsm.

Other genes on the map:
uqcrfs1 (108926261): ubiquinol-cytochrome c reductase iron-sulfur subunit [K00411; EC 7.1.1.8]
CYTB (3416103): cytochrome b [K00412]
cyc1 (108928374): ubiquinol-cytochrome c reductase cytochrome c1 subunit [K00413]
uqcrc1 (108936616): cytochrome b-c1 complex subunit 1, mitochondrial [K00414]
108936905: cytochrome b-c1 complex subunit 1, mitochondrial-like [K00414]
uqcrc2b (108927719): cytochrome b-c1 complex subunit 2, mitochondrial isoform X1 [K00415]
uqcrh (108923753): ubiquinol-cytochrome c reductase subunit 6 [K00416]
uqcrb (108933355): ubiquinol-cytochrome c reductase subunit 7 [K00417]
uqcrq (108936837): ubiquinol-cytochrome c reductase subunit 8 [K00418]
uqcr10 (108932513): ubiquinol-cytochrome c reductase subunit 9 [K00419]
uqcr11 (108919868): ubiquinol-cytochrome c reductase subunit 10 [K00420]
scd5 (108929917): stearoyl-CoA desaturase 5 [K00507; EC 1.14.19.1]
scd (108939733): acyl-CoA desaturase-like [K00507; EC 1.14.19.1]
108920576: beta-galactoside alpha-2,6-sialyltransferase (sialyltransferase 2) [K00779; EC 2.4.3.1]
st6gal2 (108933083): beta-galactoside alpha-2,6-sialyltransferase (sialyltransferase 2) [K00779; EC 2.4.3.1]
atp4a (108919133): H+/K+-exchanging ATPase subunit alpha [K01542; EC 7.2.2.19]
mettl21e (108931953): H+/K+-exchanging ATPase subunit beta [K01543; EC 7.2.2.19]
glceb (108934585): heparosan-N-sulfate-glucuronate 5-epimerase [K01793; EC 5.1.3.17]
ATP8 (3416108): ATP synthase F0 subunit 8 [K02125]
ATP6 (3416109): ATP synthase F0 subunit 6 [K02126]
atp5pb (108933629): F-type H+-transporting ATPase subunit b [K02127]
atp5mf (108941822): F-type H+-transporting ATPase subunit f [K02130]
atp5pf (108931704): F-type H+-transporting ATPase subunit 6 [K02131]
atp5f1a (108925086): F-type H+-transporting ATPase subunit alpha [K02132]
108920208: ATP synthase subunit beta, mitochondrial [K02133; EC 7.1.2.2]
atp5f1d (108921658): F-type H+-transporting ATPase subunit delta [K02134]
atp5f1e (108928378): F-type H+-transporting ATPase subunit epsilon [K02135]
atp5f1c (108926690): F-type H+-transporting ATPase subunit gamma [K02136]
atp5po (108920027): F-type H+-transporting ATPase subunit O [K02137]
atp5pd (108935814): F-type H+-transporting ATPase subunit d [K02138]
atp5mg (108936119): F-type H+-transporting ATPase subunit g [K02140]
atp6v1h (108937725): V-type H+-transporting ATPase subunit H [K02144]
atp6v1ab (108939659): V-type H+-transporting ATPase subunit A [K02145; EC 7.1.2.2]
atp6v1b2a (108918108): V-type H+-transporting ATPase subunit B [K02147]
atp6v1b2 (108929544): V-type H+-transporting ATPase subunit B [K02147]
108919209: V-type H+-transporting ATPase subunit C [K02148]
atp6v1c2 (108939301): V-type H+-transporting ATPase subunit C [K02148]
108940592: V-type H+-transporting ATPase subunit C [K02148]
108931451: V-type proton ATPase subunit E 1-like [K02150]
atp6v1f (108918713): V-type H+-transporting ATPase subunit F [K02151]
108936382: V-type H+-transporting ATPase subunit F [K02151]
108930356: V-type proton ATPase subunit G 2-like [K02152]
atp6v0e2 (108933644): V-type H+-transporting ATPase subunit e [K02153]
108934216: V-type H+-transporting ATPase subunit e [K02153]
atp6v0e1 (108936781): V-type H+-transporting ATPase subunit e [K02153]
atp6v0a1 (108919860): V-type H+-transporting ATPase subunit a [K02154]
108930107: V-type H+-transporting ATPase subunit a [K02154]
atp6v0a2 (108932589): V-type H+-transporting ATPase subunit a [K02154]
tcirg1b (108935917): V-type H+-transporting ATPase subunit a [K02154]
108941770: V-type H+-transporting ATPase subunit a [K02154]
108941553: V-type proton ATPase 16 kDa proteolipid subunit [K02155]
COX1 (3416106): cytochrome c oxidase subunit I [K02256; EC 7.1.1.9]
cox11 (108940194): cytochrome c oxidase assembly protein COX11, mitochondrial [K02258]
cox17 (108926936): cytochrome c oxidase copper chaperone [K02260]
COX2 (3416107): cytochrome c oxidase subunit II [K02261]
COX3 (3416097): cytochrome c oxidase subunit III [K02262]
cox4i2 (108925564): cytochrome c oxidase subunit 4 isoform 2, mitochondrial-like [K02263]
cox5aa (108926272): cytochrome c oxidase subunit 5a [K02264]
cox5b2 (108932858): cytochrome c oxidase subunit 5B, mitochondrial-like [K02265]
108919443: cytochrome c oxidase subunit 6A, mitochondrial-like [K02266]
cox6a2 (108941844): cytochrome c oxidase subunit 6A, mitochondrial-like [K02266]
cox6c (108928381): cytochrome c oxidase subunit 6c [K02268]
cox7a2l (108931526): cytochrome c oxidase subunit 7A-related protein, mitochondrial-like [K02270]
cox7b (108920031): cytochrome c oxidase subunit 7b [K02271]
cox7c (108938515): cytochrome c oxidase subunit 7c [K02272]
fuom (108942605): L-fucose mutarotase [K02431; EC 5.1.3.29]
gnpda1 (108936841): glucosamine-6-phosphate deaminase [K02564; EC 3.5.99.6]
gnpda2 (108938802): glucosamine-6-phosphate deaminase [K02564; EC 3.5.99.6]
108934410: heparan sulfate N-deacetylase/N-sulfotransferase NDST1 [K02576; EC 3.5.1.-, 2.8.2.8]
ndst1a (108936853): heparan sulfate N-deacetylase/N-sulfotransferase NDST1 [K02576; EC 3.5.1.-, 2.8.2.8]
ndst2a (108918091): heparan sulfate N-deacetylase/N-sulfotransferase NDST2 [K02577; EC 3.5.1.-, 2.8.2.8]
108934866: heparan sulfate N-deacetylase/N-sulfotransferase NDST2 [K02577; EC 3.5.1.-, 2.8.2.8]
ndst3 (108924329): heparan sulfate N-deacetylase/N-sulfotransferase NDST4 [K02579; EC 3.5.1.-, 2.8.2.8]
slc33a1 (108924614): acetyl-coenzyme A transporter 1 isoform X1 [K03372; EC 2.3.1.-]
atp6v0b (108934924): V-type H+-transporting ATPase 21kDa proteolipid subunit [K03661]
ndufs4 (108938476): NADH dehydrogenase (ubiquinone) Fe-S protein 4 [K03937]
ndufs5 (108938885): NADH dehydrogenase (ubiquinone) Fe-S protein 5 [K03938]
ndufs6 (108919267): NADH dehydrogenase (ubiquinone) Fe-S protein 6 [K03939]
ndufv3 (108926921): NADH dehydrogenase (ubiquinone) flavoprotein 3 [K03944]
ndufa1 (108923206): NADH dehydrogenase (ubiquinone) 1 alpha subcomplex subunit 1 [K03945]
ndufa2 (108934439): NADH dehydrogenase (ubiquinone) 1 alpha subcomplex subunit 2 [K03946]
ndufa3 (108923826): NADH dehydrogenase (ubiquinone) 1 alpha subcomplex subunit 3 [K03947]
ndufa4 (108919503): NADH dehydrogenase (ubiquinone) 1 alpha subcomplex subunit 4 [K03948]
coxfa4l2 (108928363): NADH dehydrogenase (ubiquinone) 1 alpha subcomplex subunit 4 [K03948]
ndufa4l2a (108930451): NADH dehydrogenase (ubiquinone) 1 alpha subcomplex subunit 4 [K03948]
coxfa4a (108937288): NADH dehydrogenase (ubiquinone) 1 alpha subcomplex subunit 4 [K03948]
ndufa5 (108931459): NADH dehydrogenase (ubiquinone) 1 alpha subcomplex subunit 5 [K03949]
ndufa6 (108926046): NADH dehydrogenase (ubiquinone) 1 alpha subcomplex subunit 6 [K03950]
ndufa7 (108930565): NADH dehydrogenase (ubiquinone) 1 alpha subcomplex subunit 7 [K03951]
ndufa8 (108930965): NADH dehydrogenase (ubiquinone) 1 alpha subcomplex subunit 8 [K03952]
ndufa9a (108931460): NADH dehydrogenase (ubiquinone) 1 alpha subcomplex subunit 9 [K03953]
ndufa10 (108924298): NADH dehydrogenase (ubiquinone) 1 alpha subcomplex subunit 10 [K03954]
ndufab1 (108937229): NADH dehydrogenase (ubiquinone) 1 alpha/beta subcomplex 1, acyl-carrier protein [K03955]
ndufa11 (108921568): NADH dehydrogenase (ubiquinone) 1 alpha subcomplex subunit 11 [K03956]
ndufb1 (108924118): NADH dehydrogenase (ubiquinone) 1 beta subcomplex subunit 1 [K03957]
ndufb2 (108931564): NADH dehydrogenase (ubiquinone) 1 beta subcomplex subunit 2 [K03958]
ndufb3 (108918173): NADH dehydrogenase (ubiquinone) 1 beta subcomplex subunit 3 [K03959]
ndufb4 (108939712): NADH dehydrogenase (ubiquinone) 1 beta subcomplex subunit 4 [K03960]
ndufb5 (108921328): NADH dehydrogenase (ubiquinone) 1 beta subcomplex subunit 5 [K03961]
ndufb6 (108924436): NADH dehydrogenase (ubiquinone) 1 beta subcomplex subunit 6 [K03962]
ndufb7 (108919759): NADH dehydrogenase (ubiquinone) 1 beta subcomplex subunit 7 [K03963]
ndufb8 (108939695): NADH dehydrogenase (ubiquinone) 1 beta subcomplex subunit 8 [K03964]
ndufb9 (108940658): NADH dehydrogenase (ubiquinone) 1 beta subcomplex subunit 9 [K03965]
ndufb10 (108935812): NADH dehydrogenase (ubiquinone) 1 beta subcomplex subunit 10 [K03966]
ndufc1 (108925714): NADH dehydrogenase (ubiquinone) 1 subunit C1 [K03967]
ndufc2 (108934209): NADH dehydrogenase (ubiquinone) 1 subunit C2 [K03968]
gpaa1 (108938334): GPI-anchor transamidase subunit GAA1 [K05289]
pigk (108923704): GPI-anchor transamidase subunit K [K05290]
pigs (108921260): GPI-anchor transamidase subunit S [K05291]
pigt (108925518): GPI-anchor transamidase subunit T [K05292]
pigu (108928376): GPI-anchor transamidase subunit U [K05293]
108920269: cytochrome c [K08738]
cycsb (108930727): cytochrome c [K08738]
b4galnt3b (108936581): beta-1,4-N-acetylgalactosaminyltransferase 3 [K09656; EC 2.4.1.244]
108934528: beta-1,4-N-acetylgalactosaminyltransferase 4 [K09657; EC 2.4.1.244]
b4galnt4a (108942180): beta-1,4-N-acetylgalactosaminyltransferase 4 [K09657; EC 2.4.1.244]
chst10 (108926912): carbohydrate 3-sulfotransferase 10 [K09674; EC 2.8.2.-]
b3gat2 (108927020): galactosylgalactosylxylosylprotein 3-beta-glucuronosyltransferase 2 [K10157; EC 2.4.1.135]
108933618: galactosylgalactosylxylosylprotein 3-beta-glucuronosyltransferase 2 [K10157; EC 2.4.1.135]
ndufb11 (108939299): NADH dehydrogenase (ubiquinone) 1 beta subcomplex subunit 11 [K11351]
ndufa12 (108920865): NADH dehydrogenase (ubiquinone) 1 alpha subcomplex subunit 12 [K11352]
ndufa13 (108921626): NADH dehydrogenase (ubiquinone) 1 alpha subcomplex subunit 13 [K11353]
pdhx (108942440): dihydrolipoamide dehydrogenase-binding protein of pyruvate dehydrogenase complex [K13997]
108918446: 6-phosphofructo-2-kinase / fructose-2,6-biphosphatase 1 [K19028; EC 2.7.1.105, 3.1.3.46]
pfkfb1 (108939415): 6-phosphofructo-2-kinase/fructose-2, 6-bisphosphatase 1 isoform X1 [K19028; EC 2.7.1.105, 3.1.3.46]
pfkfb2b (108918532): 6-phosphofructo-2-kinase / fructose-2,6-biphosphatase 2 [K19029; EC 2.7.1.105, 3.1.3.46]
108939355: 6-phosphofructo-2-kinase / fructose-2,6-biphosphatase 2 [K19029; EC 2.7.1.105, 3.1.3.46]
108929837: 6-phosphofructo-2-kinase / fructose-2,6-biphosphatase 4 [K19030; EC 2.7.1.105, 3.1.3.46]
pfkfb4b (108936986): 6-phosphofructo-2-kinase / fructose-2,6-biphosphatase 4 [K19030; EC 2.7.1.105, 3.1.3.46]

Modules complete in this genome:
Steroid hormone biosynthesis, cholesterol => pregnenolone => progesterone (M00107)
C21-Steroid hormone biosynthesis, progesterone => cortisol/cortisone (M00109)
Serine biosynthesis, glycerate-3P => serine (M00020)
GABA (gamma-Aminobutyrate) shunt (M00027)
Thyroid hormone biosynthesis, tyrosine => triiodothyronine/thyroxine (M00043)
C10-C20 isoprenoid biosynthesis, non-plant eukaryotes (M00367)
Urea cycle (M00029)
Methionine degradation (M00035)
Ubiquinone biosynthesis, eukaryotes, 4-hydroxybenzoate + polyprenyl-PP => ubiquinone (M00128)
Pyrimidine degradation, uracil => beta-alanine, thymine => 3-aminoisobutanoate (M00046)
De novo purine biosynthesis, PRPP + glutamine => IMP (M00048)
Adenine ribonucleotide biosynthesis, IMP => ADP,ATP (M00049)
Guanine ribonucleotide biosynthesis, IMP => GDP,GTP (M00050)
Pyrimidine ribonucleotide biosynthesis, UMP => UDP/UTP,CDP/CTP (M00052)
Inositol phosphate metabolism, PI=> PIP2 => Ins(1,4,5)P3 => Ins(1,3,4,5)P4 (M00130)
Inositol phosphate metabolism, Ins(1,3,4,5)P4 => Ins(1,3,4)P3 => myo-inositol (M00131)
Inositol phosphate metabolism, Ins(1,3,4)P3 => phytate (M00132)
Polyamine biosynthesis, arginine => ornithine => putrescine (M00134)
Lysine degradation, lysine => saccharopine => acetoacetyl-CoA (M00032)
Deoxyribonucleotide biosynthesis, ADP/GDP/CDP/UDP => dATP/dGTP/dCTP/dUTP (M00053)
Methionine salvage pathway (M00034)
Leucine degradation, leucine => acetoacetate + acetyl-CoA (M00036)
beta-Oxidation, acyl-CoA synthesis (M00086)
GABA biosynthesis, eukaryotes, putrescine => GABA (M00135)
C1-unit interconversion, eukaryotes (M00141)
NADH:ubiquinone oxidoreductase, mitochondria (M00142)
N-glycan precursor biosynthesis (M00055)
Glycosaminoglycan biosynthesis, linkage tetrasaccharide (M00057)
Glycosaminoglycan biosynthesis, chondroitin sulfate backbone (M00058)
Glycosaminoglycan biosynthesis, heparan sulfate backbone (M00059)
Cysteine biosynthesis, homocysteine + serine => cysteine (M00338)
Melatonin biosynthesis, animals, tryptophan => serotonin => melatonin (M00037)
Tryptophan metabolism, tryptophan => kynurenine => 2-aminomuconate (M00038)
Catecholamine biosynthesis, tyrosine => dopamine => noradrenaline => adrenaline (M00042)
Tyrosine degradation, tyrosine => homogentisate (M00044)
Histidine degradation, histidine => N-formiminoglutamate => glutamate (M00045)
Creatine pathway (M00047)
NADH dehydrogenase (ubiquinone) Fe-S protein/flavoprotein complex, mitochondria (M00143)
NADH dehydrogenase (ubiquinone) 1 alpha subcomplex (M00146)
NADH dehydrogenase (ubiquinone) 1 beta subcomplex (M00147)
Citrate cycle, first carbon oxidation, oxaloacetate => 2-oxoglutarate (M00010)
Citrate cycle, second carbon oxidation, 2-oxoglutarate => oxaloacetate (M00011)
Glycolysis, core module involving three-carbon compounds (M00002)
Gluconeogenesis, oxaloacetate => fructose-6P (M00003)
Pentose phosphate pathway (Pentose phosphate cycle) (M00004)
PRPP biosynthesis, ribose-5P => PRPP (M00005)
Pentose phosphate pathway, oxidative phase, glucose-6P => ribulose-5P (M00006)
Glycolysis (Embden-Meyerhof pathway), glucose => pyruvate (M00001)
Glutathione biosynthesis, glutamate => glutathione (M00118)
Fatty acid elongation in endoplasmic reticulum (M00415)
Pentose phosphate pathway, non-oxidative phase, fructose-6P => ribose-5P (M00007)
Cholecalciferol biosynthesis (M00103)
Glucuronate pathway (uronate pathway) (M00014)
Proline biosynthesis, glutamate => proline (M00015)
Coenzyme A biosynthesis, pantothenate => CoA (M00120)
C5 isoprenoid biosynthesis, mevalonate pathway (M00095)
Acylglycerol degradation (M00098)
Sphingosine biosynthesis (M00099)
Sphingosine degradation (M00100)
Cholesterol biosynthesis, FPP => cholesterol (M00101)
Propanoyl-CoA metabolism, propanoyl-CoA => succinyl-CoA (M00741)
Cytochrome bc1 complex respiratory unit (M00151)
Cytochrome bc1 complex (M00152)
UDP-Glc biosynthesis, Glc => UDP-Glc (M00549)
Betaine biosynthesis, choline => betaine (M00555)
Glycine cleavage system (M00621)
Galactose degradation, Leloir pathway, galactose => alpha-D-glucose-1P (M00632)
UDP-Gal biosynthesis, Gal => UDP-Gal (M00554)
Sulfoglycolipids biosynthesis, ceramide/1-alkyl-2-acylglycerol => sulfatide/seminolipid (M00067)
Glycosphingolipid biosynthesis, ganglio series, LacCer => GT3 (M00069)
Glycosphingolipid biosynthesis, neolacto-series, LacCer => nLc4Cer (M00071)
N-glycosylation by oligosaccharyltransferase (M00072)
N-glycan precursor trimming (M00073)
N-glycan biosynthesis, complex type (M00075)
Dermatan sulfate degradation (M00076)
Chondroitin sulfate degradation (M00077)
V-type ATPase, eukaryotes (M00160)
Heparan sulfate degradation (M00078)
Keratan sulfate degradation (M00079)
Fatty acid biosynthesis, initiation (M00082)
Fatty acid biosynthesis, elongation (M00083)
Pyruvate oxidation, pyruvate => acetyl-CoA (M00307)
Fatty acid elongation in mitochondria (M00085)
beta-Oxidation (M00087)
Triacylglycerol biosynthesis (M00089)
Phosphatidylcholine (PC) biosynthesis, choline => PC (M00090)
Phosphatidylcholine (PC) biosynthesis, PE => PC (M00091)
Phosphatidylethanolamine (PE) biosynthesis, ethanolamine => PE (M00092)
Ceramide biosynthesis (M00094)
beta-Oxidation, peroxisome, VLCFA (M00861)
Fatty acid biosynthesis in mitochondria, animals (M00873)
Heme biosynthesis, animals and fungi, glycine => heme (M00868)
Tetrahydrobiopterin biosynthesis, GTP => BH4 (M00842)
Arginine biosynthesis, ornithine => arginine (M00844)
Glycogen degradation, glycogen => glucose-6P (M00855)
Glycogen biosynthesis, glucose-1P => glycogen/starch (M00854)
Lipoic acid biosynthesis, eukaryotes, octanoyl-ACP => dihydrolipoyl-H (M00882)
Lipoic acid biosynthesis, animals and bacteria, octanoyl-ACP => dihydrolipoyl-H => dihydrolipoyl-E2 (M00883)
Molybdenum cofactor biosynthesis, GTP => molybdenum cofactor (M00880)
UDP-GlcNAc biosynthesis, eukaryotes, Fru-6P => UDP-GlcNAc (M00892)
O-glycan biosynthesis, mannose type (core M3) (M00872)
Pyrimidine deoxyribonucleotide biosynthesis, UDP => dTTP (M00938)
Proline degradation, proline => glutamate (M00970)
Proline metabolism (M00972)
Guanine ribonucleotide degradation, GMP => Urate (M00959)
CMP-Neu5Ac/Neu5Gc biosynthesis, animals, UDP-GlcNAc => CMP-Neu5Ac => CMP-Neu5Gc (M00955)
Betaine metabolism, animals, betaine => glycine (M00974)
Adenine ribonucleotide degradation, AMP => Urate (M00958)
NAD biosynthesis, tryptophan => quinolinate => NAD (M00912)
GDP-L-Fuc biosynthesis, GDP-Man => GDP-L-Fuc (M01016)
GPI-anchor remodeling (M00983)
UDP-GlcNAc biosynthesis, GlcNAc => UDP-GlcNAc (M01003)
GDP-Man biosynthesis, Man => GDP-Man (M01015)
GDP-L-Fuc biosynthesis, L-Fuc => GDP-L-Fuc (M01001)
GDP-Man biosynthesis, Fru-6P => GDP-Man (M01000)
C19-Steroid hormone biosynthesis, pregnenolone => testosterone => dihydrotestosterone (M00976)

Related pathways:
Glycolysis / Gluconeogenesis; Citrate cycle (TCA cycle); Pentose phosphate pathway; Pentose and glucuronate interconversions; Fructose and mannose metabolism; Galactose metabolism; Ascorbate and aldarate metabolism; Fatty acid biosynthesis; Fatty acid elongation; Fatty acid degradation; Steroid biosynthesis; Primary bile acid biosynthesis; Ubiquinone and other terpenoid-quinone biosynthesis; Steroid hormone biosynthesis; Oxidative phosphorylation; Arginine biosynthesis; Purine metabolism; Caffeine metabolism; Pyrimidine metabolism; Alanine, aspartate and glutamate metabolism; Glycine, serine and threonine metabolism; Cysteine and methionine metabolism; Valine, leucine and isoleucine degradation; Valine, leucine and isoleucine biosynthesis; Lysine degradation; Arginine and proline metabolism; Histidine metabolism; Tyrosine metabolism; Phenylalanine metabolism; Tryptophan metabolism; Phenylalanine, tyrosine and tryptophan biosynthesis; beta-Alanine metabolism; Taurine and hypotaurine metabolism; Phosphonate and phosphinate metabolism; Selenocompound metabolism; D-Amino acid metabolism; Glutathione metabolism; Starch and sucrose metabolism; N-Glycan biosynthesis; Other glycan degradation; Mucin type O-glycan biosynthesis; Various types of N-glycan biosynthesis; Other types of O-glycan biosynthesis; Mannose type O-glycan biosynthesis; Amino sugar and nucleotide sugar metabolism; Neomycin, kanamycin and gentamicin biosynthesis; Glycosaminoglycan degradation; Glycosaminoglycan biosynthesis - chondroitin sulfate / dermatan sulfate; Glycosaminoglycan biosynthesis - keratan sulfate; Glycosaminoglycan biosynthesis - heparan sulfate / heparin; Glycerolipid metabolism; Inositol phosphate metabolism; Glycosylphosphatidylinositol (GPI)-anchor biosynthesis; Glycerophospholipid metabolism; Ether lipid metabolism; Arachidonic acid metabolism; Linoleic acid metabolism; alpha-Linolenic acid metabolism; Sphingolipid metabolism; Glycosphingolipid biosynthesis - lacto and neolacto series; Glycosphingolipid biosynthesis - globo and isoglobo series; Glycosphingolipid biosynthesis - ganglio series; Pyruvate metabolism; Glyoxylate and dicarboxylate metabolism; Propanoate metabolism; Butanoate metabolism; One carbon pool by folate; Thiamine metabolism; Riboflavin metabolism; Vitamin B6 metabolism; Nicotinate and nicotinamide metabolism; Pantothenate and CoA biosynthesis; Biotin metabolism; Lipoic acid metabolism; Folate biosynthesis; Retinol metabolism; Porphyrin metabolism; Terpenoid backbone biosynthesis; Nitrogen metabolism; Sulfur metabolism; Metabolism of xenobiotics by cytochrome P450; Drug metabolism - cytochrome P450; Drug metabolism - other enzymes; Biosynthesis of unsaturated fatty acids
